Glycerophospholipid metabolism in Pseudomonas fluorescens NCIMB 11764 (part 2 of 2)
Subsystem of AGORA2 Pseudomonas fluorescens NCIMB 11764, a genome-scale metabolic model of Pseudomonas fluorescens NCIMB 11764, version 2.01. It holds 181 reactions and 29 genes.
Reactions are grouped by the subsystem they have in other AGORA2 strains.

92. anteisoheptadecanoyl-CDPdiacylglycerol-serine O-phosphatidyltransferase (PSSAAI17), EC 2.7.8.8
   CDP-1,2-dianteisoheptadecanoylglycerol (14-methyl-hexadecanoyl, anteiso-C17) + L-serine → CMP + H+ + Phosphatidylserine (14-methyl-hexadecanoyl, anteiso-C17)  (cytoplasm)
   Genes: B723_RS22480 or B723_RS00030
   MetaNetX MNXR28684

93. anteisoheptadecanoyl-phosphatidylserine decarboxylase (PSDAI17), EC 4.1.1.65
   H+ + Phosphatidylserine (14-methyl-hexadecanoyl, anteiso-C17) → CO2 + Phosphatidylethanolamine (14-methyl-hexadecanoyl, anteiso-C17)  (cytoplasm)
   Genes: B723_RS08055
   MetaNetX MNXR28690

94. isotetradecanoyl-glycerol-3-phosphate O-acyltransferase (G3PATI14), EC 2.3.1.15
   Glycerol 3-phosphate + H+ + fa1coa,Iso-C14:0 CoA Isotetradecanoyl-CoA → 1-isotetradecanoyl-sn-glycerol 3-phosphate (12-methyl-tridecanoyl, iso-C14) + CoA  (cytoplasm)
   Genes: B723_RS11240 or (B723_RS28770 and B723_RS02150)
   MetaNetX MNXR28664

95. isotetradecanoyl-1-acylglycerol-3-phosphate O-acyltransferase (ACOAAGPATI14), EC 2.3.1.51
   1-isotetradecanoyl-sn-glycerol 3-phosphate (12-methyl-tridecanoyl, iso-C14) + fa1coa,Iso-C14:0 CoA Isotetradecanoyl-CoA → CoA + H+ + 1,2-diisotetradecanoyl-sn-glycerol 3-phosphate (12-methyl-tridecanoyl, iso-C14)  (cytoplasm)
   Genes: B723_RS12155 or B723_RS14735 or B723_RS17945 or B723_RS05265
   MetaNetX MNXR28673

96. isotetradecanoyl-phosphatidate cytidylyltransferase (DASYNI14), EC 2.7.7.41
   CTP + H+ + 1,2-diisotetradecanoyl-sn-glycerol 3-phosphate (12-methyl-tridecanoyl, iso-C14) → CDP-1,2-diisotetradecanoylglycerol (12-methyl-tridecanoyl, iso-C14) + Diphosphate  (cytoplasm)
   Genes: B723_RS17940 or B723_RS11345
   MetaNetX MNXR80503

97. isotetradecanoyl-CDPdiacylglycerolsn-glycerol-3-phosphate 3-phosphatidyltransferase (PGSAI14), EC 2.7.8.5
   CDP-1,2-diisotetradecanoylglycerol (12-methyl-tridecanoyl, iso-C14) + Glycerol 3-phosphate → CMP + H+ + Phosphatidylglycerophosphate (12-methyltridecanoyl, iso-C14)  (cytoplasm)
   Genes: B723_RS17950 or B723_RS19425
   MetaNetX MNXR28718

98. isotetradecanoyl-Phosphatidylglycerophosphate phosphohydrolase (PGPPI14), EC 3.1.3.27
   H2O + Phosphatidylglycerophosphate (12-methyltridecanoyl, iso-C14) → Phosphatidylglycerol (12-methyltridecanoyl, iso-C14) + phosphate  (cytoplasm)
   Genes: B723_RS01480
   MetaNetX MNXR28724

99. isotetradecanoyl-CDPdiacylglycerol-serine O-phosphatidyltransferase (PSSAI14), EC 2.7.8.8
   CDP-1,2-diisotetradecanoylglycerol (12-methyl-tridecanoyl, iso-C14) + L-serine → CMP + H+ + Phosphatidylserine (12-methyl-tridecanoyl, iso-C14)  (cytoplasm)
   Genes: B723_RS00030 or B723_RS22480
   MetaNetX MNXR28685

100. isotetradecanoyl-phosphatidylserine decarboxylase (PSDI14), EC 4.1.1.65
   H+ + Phosphatidylserine (12-methyl-tridecanoyl, iso-C14) → CO2 + Phosphatidylethanolamine (12-methyl-tridecanoyl, iso-C14)  (cytoplasm)
   Genes: B723_RS08055
   MetaNetX MNXR28691

101. isopentadecanoyl-glycerol-3-phosphate O-acyltransferase (G3PATI15), EC 2.3.1.15
   Glycerol 3-phosphate + H+ + fa3coa,Iso-C15:0 CoA Isopentadecanoyl-CoA → 1-isopentadecanoyl-sn-glycerol 3-phosphate (13-methyl-tetradecanoyl, iso-C15) + CoA  (cytoplasm)
   Genes: B723_RS11240 or (B723_RS28770 and B723_RS02150)
   MetaNetX MNXR28665

102. isopentadecanoyl-1-acylglycerol-3-phosphate O-acyltransferase (ACOAAGPATI15), EC 2.3.1.51
   1-isopentadecanoyl-sn-glycerol 3-phosphate (13-methyl-tetradecanoyl, iso-C15) + fa3coa,Iso-C15:0 CoA Isopentadecanoyl-CoA → CoA + H+ + 1,2-diisopentadecanoyl-sn-glycerol 3-phosphate (13-methyl-tetradecanoyl, iso-C15)  (cytoplasm)
   Genes: B723_RS05265 or B723_RS17945 or B723_RS14735 or B723_RS12155
   MetaNetX MNXR28674

103. isopentadecanoyl-phosphatidate cytidylyltransferase (DASYNI15), EC 2.7.7.41
   CTP + H+ + 1,2-diisopentadecanoyl-sn-glycerol 3-phosphate (13-methyl-tetradecanoyl, iso-C15) → CDP-1,2-diisopentadecanoylglycerol (13-methyl-tetradecanoyl, iso-C15) + Diphosphate  (cytoplasm)
   Genes: B723_RS17940 or B723_RS11345
   MetaNetX MNXR80504

104. isopentadecanoyl-CDPdiacylglycerolsn-glycerol-3-phosphate 3-phosphatidyltransferase (PGSAI15), EC 2.7.8.5
   CDP-1,2-diisopentadecanoylglycerol (13-methyl-tetradecanoyl, iso-C15) + Glycerol 3-phosphate → CMP + H+ + Phosphatidylglycerophosphate (13-methyltetradecanoyl, iso-C15)  (cytoplasm)
   Genes: B723_RS17950 or B723_RS19425
   MetaNetX MNXR28719

105. isopentadecanoyl-Phosphatidylglycerophosphate phosphohydrolase (PGPPI15), EC 3.1.3.27
   H2O + Phosphatidylglycerophosphate (13-methyltetradecanoyl, iso-C15) → Phosphatidylglycerol (13-methyltetradecanoyl, iso-C15) + phosphate  (cytoplasm)
   Genes: B723_RS01480
   MetaNetX MNXR28725

106. isopentadecanoyl-CDPdiacylglycerol-serine O-phosphatidyltransferase (PSSAI15), EC 2.7.8.8
   CDP-1,2-diisopentadecanoylglycerol (13-methyl-tetradecanoyl, iso-C15) + L-serine → CMP + H+ + Phosphatidylserine (13-methyl-tetradecanoyl, iso-C15)  (cytoplasm)
   Genes: B723_RS22480 or B723_RS00030
   MetaNetX MNXR28686

107. isopentadecanoyl-phosphatidylserine decarboxylase (PSDI15), EC 4.1.1.65
   H+ + Phosphatidylserine (13-methyl-tetradecanoyl, iso-C15) → CO2 + Phosphatidylethanolamine (13-methyl-tetradecanoyl, iso-C15)  (cytoplasm)
   Genes: B723_RS08055
   MetaNetX MNXR28692

108. isohexadecanoyl-glycerol-3-phosphate O-acyltransferase (G3PATI16), EC 2.3.1.15
   Glycerol 3-phosphate + H+ + fa6coa,Iso-C16:0 CoA Isohexadecanoyl-CoA → 1-isohexadecanoyl-sn-glycerol 3-phosphate (14-methyl-pentadecanoyl, iso-C16) + CoA  (cytoplasm)
   Genes: B723_RS11240 or (B723_RS02150 and B723_RS28770)
   MetaNetX MNXR28667

109. isohexadecanoyl-1-acylglycerol-3-phosphate O-acyltransferase (ACOAAGPATI16), EC 2.3.1.51
   1-isohexadecanoyl-sn-glycerol 3-phosphate (14-methyl-pentadecanoyl, iso-C16) + fa6coa,Iso-C16:0 CoA Isohexadecanoyl-CoA → CoA + H+ + 1,2-diisohexadecanoyl-sn-glycerol 3-phosphate (14-methyl-pentadecanoyl, iso-C16)  (cytoplasm)
   Genes: B723_RS14735 or B723_RS12155 or B723_RS05265 or B723_RS17945
   MetaNetX MNXR28676

110. isohexadecanoyl-phosphatidate cytidylyltransferase (DASYNI16), EC 2.7.7.41
   CTP + H+ + 1,2-diisohexadecanoyl-sn-glycerol 3-phosphate (14-methyl-pentadecanoyl, iso-C16) → CDP-1,2-diisohexadecanoylglycerol (14-methyl-pentadecanoyl, iso-C16) + Diphosphate  (cytoplasm)
   Genes: B723_RS17940 or B723_RS11345
   MetaNetX MNXR80506

111. isohexadecanoyl-CDPdiacylglycerolsn-glycerol-3-phosphate 3-phosphatidyltransferase (PGSAI16), EC 2.7.8.5
   CDP-1,2-diisohexadecanoylglycerol (14-methyl-pentadecanoyl, iso-C16) + Glycerol 3-phosphate → CMP + H+ + Phosphatidylglycerophosphate (14-methylpentadecanoyl, iso-C16)  (cytoplasm)
   Genes: B723_RS19425 or B723_RS17950
   MetaNetX MNXR28721

112. isohexadecanoyl-Phosphatidylglycerophosphate phosphohydrolase (PGPPI16), EC 3.1.3.27
   H2O + Phosphatidylglycerophosphate (14-methylpentadecanoyl, iso-C16) → Phosphatidylglycerol (14-methylpentadecanoyl, iso-C16) + phosphate  (cytoplasm)
   Genes: B723_RS01480
   MetaNetX MNXR28727

113. isohexadecanoyl-CDPdiacylglycerol-serine O-phosphatidyltransferase (PSSAI16), EC 2.7.8.8
   CDP-1,2-diisohexadecanoylglycerol (14-methyl-pentadecanoyl, iso-C16) + L-serine → CMP + H+ + Phosphatidylserine (14-methyl-pentadecanoyl, iso-C16)  (cytoplasm)
   Genes: B723_RS22480 or B723_RS00030
   MetaNetX MNXR28688

114. isohexadecanoyl-phosphatidylserine decarboxylase (PSDI16), EC 4.1.1.65
   H+ + Phosphatidylserine (14-methyl-pentadecanoyl, iso-C16) → CO2 + Phosphatidylethanolamine (14-methyl-pentadecanoyl, iso-C16)  (cytoplasm)
   Genes: B723_RS08055
   MetaNetX MNXR28694

115. isoheptadecanoyl-glycerol-3-phosphate O-acyltransferase (G3PATI17), EC 2.3.1.15
   Glycerol 3-phosphate + fa11coa, Iso-C17:0 CoA Isoheptadecanoyl-CoA → 1-isoheptadecanoyl-sn-glycerol 3-phosphate (15-methyl-hexadecanoyl, iso-C17) + CoA  (cytoplasm)
   Genes: B723_RS11240 or (B723_RS02150 and B723_RS28770)
   MetaNetX MNXR28662

116. isoheptadecanoyl-1-acylglycerol-3-phosphate O-acyltransferase (ACOAAGPATI17), EC 2.3.1.51
   1-isoheptadecanoyl-sn-glycerol 3-phosphate (15-methyl-hexadecanoyl, iso-C17) + fa11coa, Iso-C17:0 CoA Isoheptadecanoyl-CoA → CoA + 1,2-diisoheptadecanoyl-sn-glycerol 3-phosphate (15-methyl-hexadecanoyl, iso-C17)  (cytoplasm)
   Genes: B723_RS05265 or B723_RS17945 or B723_RS14735 or B723_RS12155
   MetaNetX MNXR28672

117. isoheptadecanoyl-phosphatidate cytidylyltransferase (DASYNI17), EC 2.7.7.41
   CTP + H+ + 1,2-diisoheptadecanoyl-sn-glycerol 3-phosphate (15-methyl-hexadecanoyl, iso-C17) → CDP-1,2-diisoheptadecanoylglycerol (15-methyl-hexadecanoyl, iso-C17) + Diphosphate  (cytoplasm)
   Genes: B723_RS11345 or B723_RS17940
   MetaNetX MNXR80501

118. isoheptadecanoyl-CDPdiacylglycerolsn-glycerol-3-phosphate 3-phosphatidyltransferase (PGSAI17), EC 2.7.8.5
   CDP-1,2-diisoheptadecanoylglycerol (15-methyl-hexadecanoyl, iso-C17) + Glycerol 3-phosphate → CMP + H+ + Phosphatidylglycerophosphate (15-methyl-hexadecanoyl, iso-C17)  (cytoplasm)
   Genes: B723_RS19425 or B723_RS17950
   MetaNetX MNXR28716

119. isoheptadecanoyl-Phosphatidylglycerophosphate phosphohydrolase (PGPPI17), EC 3.1.3.27
   H2O + Phosphatidylglycerophosphate (15-methyl-hexadecanoyl, iso-C17) → Phosphatidylglycerol (15-methyl-hexadecanoyl, iso-C17) + phosphate  (cytoplasm)
   Genes: B723_RS01480
   MetaNetX MNXR28722

120. isoheptadecanoyl-CDPdiacylglycerol-serine O-phosphatidyltransferase (PSSAI17), EC 2.7.8.8
   CDP-1,2-diisoheptadecanoylglycerol (15-methyl-hexadecanoyl, iso-C17) + L-serine → CMP + H+ + Phosphatidylserine (15-methyl-hexadecanoyl, iso-C17)  (cytoplasm)
   Genes: B723_RS22480 or B723_RS00030
   MetaNetX MNXR28683

121. isoheptadecanoyl-phosphatidylserine decarboxylase (PSDI17), EC 4.1.1.65
   H+ + Phosphatidylserine (15-methyl-hexadecanoyl, iso-C17) → CO2 + Phosphatidylethanolamine (15-methyl-hexadecanoyl, iso-C17)  (cytoplasm)
   Genes: B723_RS08055
   MetaNetX MNXR28689

122. Glycerol-3-Phosphate Dehydrogenase (NAD) (G3PD1), EC 1.1.1.94
   Glycerol 3-phosphate + NAD+ ⇌ Dihydroxyacetone phosphate + H+ + NADH  (cytoplasm)
   Genes: B723_RS29040
   MetaNetX MNXR2438

123. glycerol-3-phosphate dehydrogenase (NADP) (G3PD2), EC 1.1.1.94
   Glycerol 3-phosphate + NADP+ → Dihydroxyacetone phosphate + H+ + NADPH  (cytoplasm)
   Genes: B723_RS29040
   Rhea 11099; KEGG R00844; MetaNetX MNXR99877

124. glycerol-3-phosphate dehydrogenase (ubiquinone-8) (G3PD5), EC 1.1.99.5
   Glycerol 3-phosphate + Ubiquinone-8 → Dihydroxyacetone phosphate + Ubiquinol-8  (cytoplasm)
   Genes: B723_RS30625
   MetaNetX MNXR69074

125. glycerol-3-phosphate dehydrogenase (menaquinone-8) (G3PD6), EC 1.1.99.5
   Glycerol 3-phosphate + Menaquinone 8 → Dihydroxyacetone phosphate + Menaquinol 8  (cytoplasm)
   Genes: B723_RS30625
   MetaNetX MNXR26706

126. glycerol-3-phosphate dehydrogenase (demethylmenaquinone-8) (G3PD7), EC 1.1.99.5
   2-Demethylmenaquinone 8 + Glycerol 3-phosphate → 2-Demethylmenaquinol 8 + Dihydroxyacetone phosphate  (cytoplasm)
   Genes: B723_RS30625
   MetaNetX MNXR69075

127. glycerol 3 phosphate dehydrogenase FAD irreversible (G3PD8i)
   FAD + Glycerol 3-phosphate → Dihydroxyacetone phosphate + FADH2  (cytoplasm)
   Genes: B723_RS30625

128. Phosphatidylserine syntase (n-C14:0) (PSSA140), EC 2.7.8.8
   CDP-1,2-ditetradecanoylglycerol + L-serine → CMP + H+ + phosphatidylserine (ditetradecanoyl, n-C14:0)  (cytoplasm)
   Genes: B723_RS22480 or B723_RS00030
   MetaNetX MNXR69813

129. Phosphatidylserine decarboxylase (n-C14:0) (PSD140), EC 4.1.1.65
   H+ + phosphatidylserine (ditetradecanoyl, n-C14:0) → CO2 + phosphatidylethanolamine (ditetradecanoyl, n-C14:0)  (cytoplasm)
   Genes: B723_RS08055
   MetaNetX MNXR69802

130. 6-carboxyhexanoate-CoA ligase (CHCOAL), EC 6.2.1.14
   ATP + CoA + Pimelate → AMP + Pimeloyl-CoA + Diphosphate  (cytoplasm)
   MetaNetX MNXR1141

131. diacylglycerol kinase (n-C12:0) (DAGK120), EC 2.7.1.107
   1,2-Diacyl-sn-glycerol (didodecanoyl, n-C12:0) + ATP → ADP + H+ + 1,2-didodecanoyl-sn-glycerol 3-phosphate  (cytoplasm)
   Genes: B723_RS11665
   MetaNetX MNXR94179

132. diacylglycerol kinase (n-C14:0) (DAGK140), EC 2.7.1.107
   1,2-Diacyl-sn-glycerol (ditetradecanoyl, n-C14:0) + ATP → ADP + H+ + 1,2-ditetradecanoyl-sn-glycerol 3-phosphate  (cytoplasm)
   Genes: B723_RS11665
   MetaNetX MNXR94180

133. diacylglycerol kinase (n-C14:1) (DAGK141), EC 2.7.1.107
   1,2-Diacyl-sn-glycerol (ditetradec-7-enoyl, n-C14:1) + ATP → ADP + H+ + 1,2-ditetradec-7-enoyl-sn-glycerol 3-phosphate  (cytoplasm)
   Genes: B723_RS11665
   MetaNetX MNXR94181

134. diacylglycerol kinase (n-C16:0) (DAGK160), EC 2.7.1.107
   1,2-Diacyl-sn-glycerol (dihexadecanoyl, n-C16:0) + ATP → ADP + H+ + 1,2-dihexadecanoyl-sn-glycerol 3-phosphate  (cytoplasm)
   Genes: B723_RS11665
   MetaNetX MNXR82117

135. diacylglycerol kinase (n-C16:1) (DAGK161), EC 2.7.1.107
   1,2-Diacyl-sn-glycerol (dihexadec-9-enoyl, n-C16:1) + ATP → ADP + H+ + 1,2-dihexadec-9-enoyl-sn-glycerol 3-phosphate  (cytoplasm)
   Genes: B723_RS11665
   MetaNetX MNXR94182

136. diacylglycerol kinase (n-C18:0) (DAGK180), EC 2.7.1.107
   1,2-Diacyl-sn-glycerol (dioctadecanoyl, n-C18:0) + ATP → ADP + H+ + 1,2-dioctadecanoyl-sn-glycerol 3-phosphate  (cytoplasm)
   Genes: B723_RS11665
   MetaNetX MNXR94183

137. diacylglycerol kinase (n-C18:1) (DAGK181), EC 2.7.1.107
   1,2-Diacyl-sn-glycerol (dioctadec-11-enoyl, n-C18:1) + ATP → ADP + H+ + 1,2-dioctadec-11-enoyl-sn-glycerol 3-phosphate  (cytoplasm)
   Genes: B723_RS11665
   MetaNetX MNXR94184

138. Glycerophosphodiester Phosphodiesterase (Glycerophosphocholine) (GPDDA1), EC 3.1.4.2, 3.1.4.46
   sn-Glycero-3-phosphocholine + H2O → Choline + Glycerol 3-phosphate + H+  (cytoplasm)
   Genes: B723_RS29550 or B723_RS26670
   Rhea 16064; KEGG R01030; MetaNetX MNXR100410

139. anteisoheptadecanoyl-Diacylglycerol kinase (IAHDGK), EC 2.7.1.107
   1,2-Dianteisoheptadecanoyl-sn-glycerol + ATP → ADP + H+ + 1,2-dianteisoheptadecanoyl-sn-glycerol 3-phosphate (14-methyl-hexadecanoyl, anteiso-C17)  (cytoplasm)
   Genes: B723_RS11665
   MetaNetX MNXR28711

140. anteisopentadecanoyl-Diacylglycerol kinase (IAPDGK), EC 2.7.1.107
   1,2-Dianteisopentadecanoyl-sn-glycerol + ATP → ADP + H+ + 1,2-dianteisopentadecanoyl-sn-glycerol 3-phosphate (12-methyl-tetradecanoyl, anteiso-C15)  (cytoplasm)
   Genes: B723_RS11665
   MetaNetX MNXR28714

141. isoheptadecanoyl-Diacylglycerol kinase (IHDGK), EC 2.7.1.107
   1,2-Diisoheptadecanoyl-sn-glycerol + ATP → ADP + H+ + 1,2-diisoheptadecanoyl-sn-glycerol 3-phosphate (15-methyl-hexadecanoyl, iso-C17)  (cytoplasm)
   Genes: B723_RS11665
   MetaNetX MNXR28710

142. isohexadecanoyl-Diacylglycerol kinase (IHXDGK), EC 2.7.1.107
   1,2-Diisohexadecanoyl-sn-glycerol + ATP → ADP + H+ + 1,2-diisohexadecanoyl-sn-glycerol 3-phosphate (14-methyl-pentadecanoyl, iso-C16)  (cytoplasm)
   Genes: B723_RS11665
   MetaNetX MNXR28715

143. isopentadecanoyl-Diacylglycerol kinase (IPDGK), EC 2.7.1.107
   1,2-Diisopentadecanoyl-sn-glycerol + ATP → ADP + H+ + 1,2-diisopentadecanoyl-sn-glycerol 3-phosphate (13-methyl-tetradecanoyl, iso-C15)  (cytoplasm)
   Genes: B723_RS11665
   MetaNetX MNXR28713

144. isotetradecanoyl-Diacylglycerol kinase (ITDGK), EC 2.7.1.107
   1,2-Diisotetradecanoyl-sn-glycerol + ATP → ADP + H+ + 1,2-diisotetradecanoyl-sn-glycerol 3-phosphate (12-methyl-tridecanoyl, iso-C14)  (cytoplasm)
   Genes: B723_RS11665
   MetaNetX MNXR28712

145. Lysophospholipase L1 (2-acylglycerophosphoethanolamine, n-C12:0) (LPLIPAL1E120), EC 3.1.1.5
   1-Acyl-sn-glycero-3-phosphoethanolamine (n-C12:0) + H2O → laurate + sn-Glycero-3-phosphoethanolamine + H+  (cytoplasm)
   Genes: B723_RS29730 or B723_RS03340
   MetaNetX MNXR94194

146. Glycerophosphodiester phosphodiesterase (Glycerophosphoethanolamine) (GPDDA2), EC 3.1.4.46
   sn-Glycero-3-phosphoethanolamine + H2O → Ethanolamine + Glycerol 3-phosphate + H+  (cytoplasm)
   Genes: B723_RS26670 or B723_RS29550
   MetaNetX MNXR2803

147. Lysophospholipase L1 (2-acylglycerophosphoethanolamine, n-C14:0) (LPLIPAL1E140), EC 3.1.1.5
   1-Acyl-sn-glycero-3-phosphoethanolamine (n-C14:0) + H2O → sn-Glycero-3-phosphoethanolamine + H+ + tetradecanoate (n-C14:0)  (cytoplasm)
   Genes: B723_RS03340 or B723_RS29730
   MetaNetX MNXR3277

148. Lysophospholipase L1 (2-acylglycerophosphoethanolamine, n-C14:1) (LPLIPAL1E141), EC 3.1.1.5
   1-Acyl-sn-glycero-3-phosphoethanolamine (n-C14:1) + H2O → sn-Glycero-3-phosphoethanolamine + H+ + tetradecenoate (n-C14:1)  (cytoplasm)
   Genes: B723_RS03340 or B723_RS29730
   MetaNetX MNXR94195

149. Lysophospholipase L1 (2-acylglycerophosphoethanolamine, n-C16:0) (LPLIPAL1E160), EC 3.1.1.5
   1-Acyl-sn-glycero-3-phosphoethanolamine (n-C16:0) + H2O → sn-Glycero-3-phosphoethanolamine + H+ + Hexadecanoate (n-C16:0)  (cytoplasm)
   Genes: B723_RS29730 or B723_RS03340
   MetaNetX MNXR3279

150. Lysophospholipase L1 (2-acylglycerophosphoethanolamine, n-C16:1) (LPLIPAL1E161), EC 3.1.1.5
   1-Acyl-sn-glycero-3-phosphoethanolamine (n-C16:1) + H2O → sn-Glycero-3-phosphoethanolamine + H+ + Hexadecenoate (n-C16:1)  (cytoplasm)
   Genes: B723_RS03340 or B723_RS29730
   MetaNetX MNXR94196

151. Lysophospholipase L1 (2-acylglycerophosphoethanolamine, n-C18:0) (LPLIPAL1E180), EC 3.1.1.5
   1-Acyl-sn-glycero-3-phosphoethanolamine (n-C18:0) + H2O → sn-Glycero-3-phosphoethanolamine + H+ + octadecanoate (n-C18:0)  (cytoplasm)
   Genes: B723_RS03340 or B723_RS29730
   MetaNetX MNXR80382

152. Lysophospholipase L1 (2-acylglycerophosphoethanolamine, n-C18:1) (LPLIPAL1E181), EC 3.1.1.5
   1-Acyl-sn-glycero-3-phosphoethanolamine (n-C18:1) + H2O → sn-Glycero-3-phosphoethanolamine + H+ + octadecenoate (n-C18:1)  (cytoplasm)
   Genes: B723_RS29730 or B723_RS03340
   MetaNetX MNXR80383

153. Lysophospholipase L1 (2-acylglycerophosphoglycerol, n-C12:0) (LPLIPAL1G120), EC 3.1.1.5
   1-Acyl-sn-glycero-3-phosphoglycerol (n-C12:0) + H2O → laurate + Glycerophosphoglycerol + H+  (cytoplasm)
   Genes: B723_RS29730 or B723_RS03340
   MetaNetX MNXR94197

154. Glycerophosphodiester phosphodiesterase (Glycerophosphoglycerol) (GPDDA4), EC 3.1.4.46
   Glycerophosphoglycerol + H2O → Glycerol 3-phosphate + Glycerol + H+  (cytoplasm)
   Genes: B723_RS26670 or B723_RS29550
   MetaNetX MNXR69183

155. Lysophospholipase L1 (2-acylglycerophosphoglycerol, n-C14:0) (LPLIPAL1G140), EC 3.1.1.5
   1-Acyl-sn-glycero-3-phosphoglycerol (n-C14:0) + H2O → Glycerophosphoglycerol + H+ + tetradecanoate (n-C14:0)  (cytoplasm)
   Genes: B723_RS03340 or B723_RS29730
   MetaNetX MNXR94198

156. Lysophospholipase L1 (2-acylglycerophosphoglycerol, n-C14:1) (LPLIPAL1G141), EC 3.1.1.5
   1-Acyl-sn-glycero-3-phosphoglycerol (n-C14:1) + H2O → Glycerophosphoglycerol + H+ + tetradecenoate (n-C14:1)  (cytoplasm)
   Genes: B723_RS03340 or B723_RS29730
   MetaNetX MNXR94199

157. Lysophospholipase L1 (2-acylglycerophosphoglycerol, n-C16:0) (LPLIPAL1G160), EC 3.1.1.5
   1-Acyl-sn-glycero-3-phosphoglycerol (n-C16:0) + H2O → Glycerophosphoglycerol + H+ + Hexadecanoate (n-C16:0)  (cytoplasm)
   Genes: B723_RS03340 or B723_RS29730
   MetaNetX MNXR94200

158. Lysophospholipase L1 (2-acylglycerophosphoglycerol, n-C16:1) (LPLIPAL1G161), EC 3.1.1.5
   1-Acyl-sn-glycero-3-phosphoglycerol (n-C16:1) + H2O → Glycerophosphoglycerol + H+ + Hexadecenoate (n-C16:1)  (cytoplasm)
   Genes: B723_RS29730 or B723_RS03340
   MetaNetX MNXR94201

159. Lysophospholipase L1 (2-acylglycerophosphoglycerol, n-C18:0) (LPLIPAL1G180), EC 3.1.1.5
   1-Acyl-sn-glycero-3-phosphoglycerol (n-C18:0) + H2O → Glycerophosphoglycerol + H+ + octadecanoate (n-C18:0)  (cytoplasm)
   Genes: B723_RS03340 or B723_RS29730
   MetaNetX MNXR94202

160. Lysophospholipase L1 (2-acylglycerophosphoglycerol, n-C18:1) (LPLIPAL1G181), EC 3.1.1.5
   1-Acyl-sn-glycero-3-phosphoglycerol (n-C18:1) + H2O → Glycerophosphoglycerol + H+ + octadecenoate (n-C18:1)  (cytoplasm)
   Genes: B723_RS29730 or B723_RS03340
   MetaNetX MNXR69346

161. Lysophospholipase L2 (2-acylglycerophosphotidate, n-C12:0) (LPLIPAL2A120), EC 3.1.1.5
   2-dodecanoyl-sn-glycerol 3-phosphate + H2O → laurate + Glycerol 3-phosphate + 2 H+  (cytoplasm)
   Genes: B723_RS29730 or B723_RS03340
   MetaNetX MNXR69347

162. Lysophospholipase L2 (2-acylglycerophosphotidate, n-C14:0) (LPLIPAL2A140), EC 3.1.1.5
   2-tetradecanoyl-sn-glycerol 3-phosphate + H2O → Glycerol 3-phosphate + 2 H+ + tetradecanoate (n-C14:0)  (cytoplasm)
   Genes: B723_RS03340 or B723_RS29730
   MetaNetX MNXR69348

163. Lysophospholipase L2 (2-acylglycerophosphotidate, n-C14:1) (LPLIPAL2A141), EC 3.1.1.5
   2-tetradec-7-enoyl-sn-glycerol 3-phosphate + H2O → Glycerol 3-phosphate + 2 H+ + tetradecenoate (n-C14:1)  (cytoplasm)
   Genes: B723_RS29730 or B723_RS03340
   MetaNetX MNXR69349

164. Lysophospholipase L2 (2-acylglycerophosphotidate, n-C16:0) (LPLIPAL2A160), EC 3.1.1.5
   2-hexadecanoyl-sn-glycerol 3-phosphate + H2O → Glycerol 3-phosphate + 2 H+ + Hexadecanoate (n-C16:0)  (cytoplasm)
   Genes: B723_RS29730 or B723_RS03340
   MetaNetX MNXR83224

165. Lysophospholipase L2 (2-acylglycerophosphotidate, n-C16:1) (LPLIPAL2A161), EC 3.1.1.5
   2-hexadec-9-enoyl-sn-glycerol 3-phosphate + H2O → Glycerol 3-phosphate + 2 H+ + Hexadecenoate (n-C16:1)  (cytoplasm)
   Genes: B723_RS03340 or B723_RS29730
   MetaNetX MNXR80385

166. Lysophospholipase L2 (2-acylglycerophosphotidate, n-C18:0) (LPLIPAL2A180), EC 3.1.1.5
   2-octadecanoyl-sn-glycerol 3-phosphate + H2O → Glycerol 3-phosphate + 2 H+ + octadecanoate (n-C18:0)  (cytoplasm)
   Genes: B723_RS29730 or B723_RS03340
   MetaNetX MNXR83225

167. Lysophospholipase L2 (2-acylglycerophosphotidate, n-C18:1) (LPLIPAL2A181), EC 3.1.1.5
   2-octadec-11-enoyl-sn-glycerol 3-phosphate + H2O → Glycerol 3-phosphate + 2 H+ + octadecenoate (n-C18:1)  (cytoplasm)
   Genes: B723_RS03340 or B723_RS29730
   MetaNetX MNXR69352

168. Lysophospholipase L2 (2-acylglycerophosphoethanolamine, n-C12:0) (LPLIPAL2E120), EC 3.1.1.5
   2-Acyl-sn-glycero-3-phosphoethanolamine (n-C12:0) + H2O → laurate + sn-Glycero-3-phosphoethanolamine + H+  (cytoplasm)
   Genes: B723_RS29730 or B723_RS03340
   MetaNetX MNXR94217

169. Lysophospholipase L2 (2-acylglycerophosphoethanolamine, n-C14:0) (LPLIPAL2E140), EC 3.1.1.5
   2-Acyl-sn-glycero-3-phosphoethanolamine (n-C14:0) + H2O → sn-Glycero-3-phosphoethanolamine + H+ + tetradecanoate (n-C14:0)  (cytoplasm)
   Genes: B723_RS03340 or B723_RS29730
   MetaNetX MNXR3312

170. Lysophospholipase L2 (2-acylglycerophosphoethanolamine, n-C14:1) (LPLIPAL2E141), EC 3.1.1.5
   2-Acyl-sn-glycero-3-phosphoethanolamine (n-C14:1) + H2O → sn-Glycero-3-phosphoethanolamine + H+ + tetradecenoate (n-C14:1)  (cytoplasm)
   Genes: B723_RS29730 or B723_RS03340
   MetaNetX MNXR94218

171. Lysophospholipase L2 (2-acylglycerophosphoethanolamine, n-C16:0) (LPLIPAL2E160), EC 3.1.1.5
   2-Acyl-sn-glycero-3-phosphoethanolamine (n-C16:0) + H2O → sn-Glycero-3-phosphoethanolamine + H+ + Hexadecanoate (n-C16:0)  (cytoplasm)
   Genes: B723_RS29730 or B723_RS03340
   MetaNetX MNXR69370

172. Lysophospholipase L2 (2-acylglycerophosphoethanolamine, n-C16:1) (LPLIPAL2E161), EC 3.1.1.5
   2-Acyl-sn-glycero-3-phosphoethanolamine (n-C16:1) + H2O → sn-Glycero-3-phosphoethanolamine + H+ + Hexadecenoate (n-C16:1)  (cytoplasm)
   Genes: B723_RS29730 or B723_RS03340
   MetaNetX MNXR94219

173. Lysophospholipase L2 (2-acylglycerophosphoethanolamine, n-C18:0) (LPLIPAL2E180), EC 3.1.1.5
   2-Acyl-sn-glycero-3-phosphoethanolamine (n-C18:0) + H2O → sn-Glycero-3-phosphoethanolamine + H+ + octadecanoate (n-C18:0)  (cytoplasm)
   Genes: B723_RS29730 or B723_RS03340
   MetaNetX MNXR69371

174. Lysophospholipase L2 (2-acylglycerophosphoethanolamine, n-C18:1) (LPLIPAL2E181), EC 3.1.1.5
   2-Acyl-sn-glycero-3-phosphoethanolamine (n-C18:1) + H2O → sn-Glycero-3-phosphoethanolamine + H+ + octadecenoate (n-C18:1)  (cytoplasm)
   Genes: B723_RS29730 or B723_RS03340
   MetaNetX MNXR94220

175. Lysophospholipase L2 (2-acylglycerophosphoglycerol, n-C12:0) (LPLIPAL2G120), EC 3.1.1.5
   2-Acyl-sn-glycero-3-phosphoglycerol (n-C12:0) + H2O → laurate + Glycerophosphoglycerol + H+  (cytoplasm)
   Genes: B723_RS29730 or B723_RS03340
   MetaNetX MNXR94221

176. Lysophospholipase L2 (2-acylglycerophosphoglycerol, n-C14:0) (LPLIPAL2G140), EC 3.1.1.5
   2-Acyl-sn-glycero-3-phosphoglycerol (n-C14:0) + H2O → Glycerophosphoglycerol + H+ + tetradecanoate (n-C14:0)  (cytoplasm)
   Genes: B723_RS29730 or B723_RS03340
   MetaNetX MNXR94222

177. Lysophospholipase L2 (2-acylglycerophosphoglycerol, n-C14:1) (LPLIPAL2G141), EC 3.1.1.5
   2-Acyl-sn-glycero-3-phosphoglycerol (n-C14:1) + H2O → Glycerophosphoglycerol + H+ + tetradecenoate (n-C14:1)  (cytoplasm)
   Genes: B723_RS29730 or B723_RS03340
   MetaNetX MNXR94223

178. Lysophospholipase L2 (2-acylglycerophosphoglycerol, n-C16:0) (LPLIPAL2G160), EC 3.1.1.5
   2-Acyl-sn-glycero-3-phosphoglycerol (n-C16:0) + H2O → Glycerophosphoglycerol + H+ + Hexadecanoate (n-C16:0)  (cytoplasm)
   Genes: B723_RS29730 or B723_RS03340
   MetaNetX MNXR94224

179. Lysophospholipase L2 (2-acylglycerophosphoglycerol, n-C16:1) (LPLIPAL2G161), EC 3.1.1.5
   2-Acyl-sn-glycero-3-phosphoglycerol (n-C16:1) + H2O → Glycerophosphoglycerol + H+ + Hexadecenoate (n-C16:1)  (cytoplasm)
   Genes: B723_RS29730 or B723_RS03340
   MetaNetX MNXR94225

180. Lysophospholipase L2 (2-acylglycerophosphoglycerol, n-C18:0) (LPLIPAL2G180), EC 3.1.1.5
   2-Acyl-sn-glycero-3-phosphoglycerol (n-C18:0) + H2O → Glycerophosphoglycerol + H+ + octadecanoate (n-C18:0)  (cytoplasm)
   Genes: B723_RS03340 or B723_RS29730
   MetaNetX MNXR94226

181. Lysophospholipase L2 (2-acylglycerophosphoglycerol, n-C18:1) (LPLIPAL2G181), EC 3.1.1.5
   2-Acyl-sn-glycero-3-phosphoglycerol (n-C18:1) + H2O → Glycerophosphoglycerol + H+ + octadecenoate (n-C18:1)  (cytoplasm)
   Genes: B723_RS29730 or B723_RS03340
   MetaNetX MNXR94227